Pathway: Metabolic pathways - Fusobacterium hwasookii (part 1 of 4)
KEGG pathway fhw01100
Organism: Fusobacterium hwasookii (Prokaryotes > Bacteria > Fusobacteriota > Fusobacterium)
Projected from a reference pathway through KEGG orthologs, so not all of it need apply to this organism.
Class: Pathway map

[Fatty acid biosynthesis, elongation (module M00083, complete in this genome)]
1. Acetyl-[acyl-carrier protein] + Malonyl-[acyl-carrier protein] <=> Acetoacetyl-[acp]. Acetyl-[acyl-carrier protein] + Malonyl-[acyl-carrier protein] <=> Acetoacetyl-[acp] + CO2 + Acyl-carrier protein (R04355, EC 2.3.1.179). Catalysed by 3-oxoacyl-[acyl-carrier-protein] synthase II: RN87_11450.
2. Acetoacetyl-[acp] <=> (3R)-3-Hydroxybutanoyl-[acyl-carrier protein]. (3R)-3-Hydroxybutanoyl-[acyl-carrier protein] + NADP+ <=> Acetoacetyl-[acp] + NADPH + H+ (R04533, EC 1.1.1.100). Catalysed by 3-oxoacyl-[acyl-carrier protein] reductase: RN87_05490.
3. (3R)-3-Hydroxybutanoyl-[acyl-carrier protein] <=> But-2-enoyl-[acyl-carrier protein]. (3R)-3-Hydroxybutanoyl-[acyl-carrier protein] <=> But-2-enoyl-[acyl-carrier protein] + H2O (R04428, EC 4.2.1.59). Catalysed by 3-hydroxyacyl-[acyl-carrier-protein] dehydratase: RN87_05970.
4. But-2-enoyl-[acyl-carrier protein] <=> Butyryl-[acp]. Butyryl-[acp] + NAD+ <=> But-2-enoyl-[acyl-carrier protein] + NADH + H+ (R04429, EC 1.3.1.9). Catalysed by enoyl-[acyl-carrier protein] reductase II: RN87_11305.
5. Butyryl-[acp] + Malonyl-[acyl-carrier protein] <=> 3-Oxohexanoyl-[acp]. Butyryl-[acp] + Malonyl-[acyl-carrier protein] <=> 3-Oxohexanoyl-[acp] + CO2 + Acyl-carrier protein (R04952, EC 2.3.1.179). Catalysed by 3-oxoacyl-[acyl-carrier-protein] synthase II: RN87_11450.
6. 3-Oxohexanoyl-[acp] <=> (3R)-3-Hydroxyhexanoyl-[acyl-carrier protein]. (3R)-3-Hydroxyhexanoyl-[acyl-carrier protein] + NADP+ <=> 3-Oxohexanoyl-[acp] + NADPH + H+ (R04953, EC 1.1.1.100). Catalysed by 3-oxoacyl-[acyl-carrier protein] reductase: RN87_05490.
7. (3R)-3-Hydroxyhexanoyl-[acyl-carrier protein] <=> trans-Hex-2-enoyl-[acp]. (3R)-3-Hydroxyhexanoyl-[acyl-carrier protein] <=> trans-Hex-2-enoyl-[acp] + H2O (R04954, EC 4.2.1.59). Catalysed by 3-hydroxyacyl-[acyl-carrier-protein] dehydratase: RN87_05970.
8. trans-Hex-2-enoyl-[acp] <=> Hexanoyl-[acp]. Hexanoyl-[acp] + NAD+ <=> trans-Hex-2-enoyl-[acp] + NADH + H+ (R04955, EC 1.3.1.9). Catalysed by enoyl-[acyl-carrier protein] reductase II: RN87_11305.
9. Hexanoyl-[acp] + Malonyl-[acyl-carrier protein] <=> 3-Oxooctanoyl-[acp]. Hexanoyl-[acp] + Malonyl-[acyl-carrier protein] <=> 3-Oxooctanoyl-[acp] + CO2 + Acyl-carrier protein (R04957, EC 2.3.1.179). Catalysed by 3-oxoacyl-[acyl-carrier-protein] synthase II: RN87_11450.
10. 3-Oxooctanoyl-[acp] <=> (3R)-3-Hydroxyoctanoyl-[acyl-carrier protein]. (3R)-3-Hydroxyoctanoyl-[acyl-carrier protein] + NADP+ <=> 3-Oxooctanoyl-[acp] + NADPH + H+ (R04536, EC 1.1.1.100). Catalysed by 3-oxoacyl-[acyl-carrier protein] reductase: RN87_05490.
11. (3R)-3-Hydroxyoctanoyl-[acyl-carrier protein] <=> trans-Oct-2-enoyl-[acp]. (3R)-3-Hydroxyoctanoyl-[acyl-carrier protein] <=> trans-Oct-2-enoyl-[acp] + H2O (R04537, EC 4.2.1.59). Catalysed by 3-hydroxyacyl-[acyl-carrier-protein] dehydratase: RN87_05970.
12. trans-Oct-2-enoyl-[acp] <=> Octanoyl-[acp]. Octanoyl-[acp] + NAD+ <=> trans-Oct-2-enoyl-[acp] + NADH + H+ (R04958, EC 1.3.1.9). Catalysed by enoyl-[acyl-carrier protein] reductase II: RN87_11305.
13. Octanoyl-[acp] + Malonyl-[acyl-carrier protein] <=> 3-Oxodecanoyl-[acp]. Octanoyl-[acp] + Malonyl-[acyl-carrier protein] <=> 3-Oxodecanoyl-[acp] + CO2 + Acyl-carrier protein (R04960, EC 2.3.1.179). Catalysed by 3-oxoacyl-[acyl-carrier-protein] synthase II: RN87_11450.
14. 3-Oxodecanoyl-[acp] <=> (3R)-3-Hydroxydecanoyl-[acyl-carrier protein]. (3R)-3-Hydroxydecanoyl-[acyl-carrier protein] + NADP+ <=> 3-Oxodecanoyl-[acp] + NADPH (R04534, EC 1.1.1.100). Catalysed by 3-oxoacyl-[acyl-carrier protein] reductase: RN87_05490.
15. (3R)-3-Hydroxydecanoyl-[acyl-carrier protein] <=> trans-Dec-2-enoyl-[acp]. (3R)-3-Hydroxydecanoyl-[acyl-carrier protein] <=> trans-Dec-2-enoyl-[acp] + H2O (R04535, EC 4.2.1.59). Catalysed by 3-hydroxyacyl-[acyl-carrier-protein] dehydratase: RN87_05970.
16. trans-Dec-2-enoyl-[acp] <=> Decanoyl-[acp]. Decanoyl-[acp] + NAD+ <=> trans-Dec-2-enoyl-[acp] + NADH + H+ (R04961, EC 1.3.1.9). Catalysed by enoyl-[acyl-carrier protein] reductase II: RN87_11305.
17. Decanoyl-[acp] + Malonyl-[acyl-carrier protein] <=> 3-Oxododecanoyl-[acp]. Decanoyl-[acp] + Malonyl-[acyl-carrier protein] <=> 3-Oxododecanoyl-[acp] + CO2 + Acyl-carrier protein (R04963, EC 2.3.1.179). Catalysed by 3-oxoacyl-[acyl-carrier-protein] synthase II: RN87_11450.
18. 3-Oxododecanoyl-[acp] <=> (3R)-3-Hydroxydodecanoyl-[acyl-carrier protein]. (3R)-3-Hydroxydodecanoyl-[acyl-carrier protein] + NADP+ <=> 3-Oxododecanoyl-[acp] + NADPH + H+ (R04964, EC 1.1.1.100). Catalysed by 3-oxoacyl-[acyl-carrier protein] reductase: RN87_05490.
19. (3R)-3-Hydroxydodecanoyl-[acyl-carrier protein] <=> trans-Dodec-2-enoyl-[acp]. (3R)-3-Hydroxydodecanoyl-[acyl-carrier protein] <=> trans-Dodec-2-enoyl-[acp] + H2O (R04965, EC 4.2.1.59). Catalysed by 3-hydroxyacyl-[acyl-carrier-protein] dehydratase: RN87_05970.
20. trans-Dodec-2-enoyl-[acp] <=> Dodecanoyl-[acyl-carrier protein]. Dodecanoyl-[acyl-carrier protein] + NAD+ <=> trans-Dodec-2-enoyl-[acp] + NADH + H+ (R04724, EC 1.3.1.9). Catalysed by enoyl-[acyl-carrier protein] reductase II: RN87_11305.
21. Dodecanoyl-[acyl-carrier protein] + Malonyl-[acyl-carrier protein] <=> 3-Oxotetradecanoyl-[acp]. Dodecanoyl-[acyl-carrier protein] + Malonyl-[acyl-carrier protein] <=> 3-Oxotetradecanoyl-[acp] + CO2 + Acyl-carrier protein (R04726, EC 2.3.1.179). Catalysed by 3-oxoacyl-[acyl-carrier-protein] synthase II: RN87_11450.
22. 3-Oxotetradecanoyl-[acp] <=> (3R)-3-Hydroxytetradecanoyl-[acyl-carrier protein]. (3R)-3-Hydroxytetradecanoyl-[acyl-carrier protein] + NADP+ <=> 3-Oxotetradecanoyl-[acp] + NADPH + H+ (R04566, EC 1.1.1.100). Catalysed by 3-oxoacyl-[acyl-carrier protein] reductase: RN87_05490.
23. (3R)-3-Hydroxytetradecanoyl-[acyl-carrier protein] <=> trans-Tetradec-2-enoyl-[acp]. (3R)-3-Hydroxytetradecanoyl-[acyl-carrier protein] <=> trans-Tetradec-2-enoyl-[acp] + H2O (R04568, EC 4.2.1.59). Catalysed by 3-hydroxyacyl-[acyl-carrier-protein] dehydratase: RN87_05970.
24. trans-Tetradec-2-enoyl-[acp] <=> Tetradecanoyl-[acp]. Tetradecanoyl-[acp] + NAD+ <=> trans-Tetradec-2-enoyl-[acp] + NADH + H+ (R04966, EC 1.3.1.9). Catalysed by enoyl-[acyl-carrier protein] reductase II: RN87_11305.
25. Tetradecanoyl-[acp] + Malonyl-[acyl-carrier protein] <=> 3-Oxohexadecanoyl-[acp]. Tetradecanoyl-[acp] + Malonyl-[acyl-carrier protein] <=> 3-Oxohexadecanoyl-[acp] + CO2 + Acyl-carrier protein (R04968, EC 2.3.1.179). Catalysed by 3-oxoacyl-[acyl-carrier-protein] synthase II: RN87_11450.
26. 3-Oxohexadecanoyl-[acp] <=> (3R)-3-Hydroxypalmitoyl-[acyl-carrier protein]. (3R)-3-Hydroxypalmitoyl-[acyl-carrier protein] + NADP+ <=> 3-Oxohexadecanoyl-[acp] + NADPH + H+ (R04543, EC 1.1.1.100). Catalysed by 3-oxoacyl-[acyl-carrier protein] reductase: RN87_05490.
27. (3R)-3-Hydroxypalmitoyl-[acyl-carrier protein] <=> trans-Hexadec-2-enoyl-[acp]. (3R)-3-Hydroxypalmitoyl-[acyl-carrier protein] <=> trans-Hexadec-2-enoyl-[acp] + H2O (R04544, EC 4.2.1.59). Catalysed by 3-hydroxyacyl-[acyl-carrier-protein] dehydratase: RN87_05970.
28. trans-Hexadec-2-enoyl-[acp] <=> Hexadecanoyl-[acp]. Hexadecanoyl-[acp] + NAD+ <=> trans-Hexadec-2-enoyl-[acp] + NADH + H+ (R04969, EC 1.3.1.9). Catalysed by enoyl-[acyl-carrier protein] reductase II: RN87_11305.

[Cobalamin biosynthesis, anaerobic, uroporphyrinogen III => sirohydrochlorin => cobyrinate a,c-diamide (module M00924, complete in this genome)]
1. Uroporphyrinogen III <=> Precorrin 2. 2 S-Adenosyl-L-methionine + Uroporphyrinogen III <=> 2 S-Adenosyl-L-homocysteine + Precorrin 2 (R03194, EC 2.1.1.107). Catalysed by uroporphyrinogen III methyltransferase / synthase: RN87_09245.
2. Precorrin 2 <=> Sirohydrochlorin. Precorrin 2 + NAD+ <=> Sirohydrochlorin + NADH + H+ (R03947, EC 1.3.1.76). Catalysed by precorrin-2 dehydrogenase: RN87_05675.
3. Sirohydrochlorin <=> Cobalt-sirohydrochlorin. Sirohydrochlorin + Cobalt ion <=> Cobalt-sirohydrochlorin + 2 H+ (R05807, EC 4.99.1.3). Catalysed by sirohydrochlorin cobaltochelatase: RN87_09635.
4. Cobalt-sirohydrochlorin <=> Cobalt-factor III. Cobalt-sirohydrochlorin + S-Adenosyl-L-methionine <=> Cobalt-factor III + S-Adenosyl-L-homocysteine (R05808, EC 2.1.1.151). Catalysed by precorrin-2/cobalt-factor-2 C20-methyltransferase: RN87_06930.
5. Cobalt-factor III <=> Cobalt-precorrin 4. S-Adenosyl-L-methionine + Cobalt-factor III + Reduced acceptor <=> S-Adenosyl-L-homocysteine + Cobalt-precorrin 4 + Acceptor (R11580, EC 2.1.1.272). Catalysed by precorrin-3B C17-methyltransferase / cobalt-factor III methyltransferase: RN87_06970.
6. Cobalt-precorrin 4 <=> Cobalt-precorrin 5A. Cobalt-precorrin 4 + S-Adenosyl-L-methionine <=> Cobalt-precorrin 5A + S-Adenosyl-L-homocysteine (R05810, EC 2.1.1.271). Catalysed by precorrin-4/cobalt-precorrin-4 C11-methyltransferase: cbiF (RN87_06940).
7. Cobalt-precorrin 5A <=> Cobalt-precorrin 5B. Cobalt-precorrin 5A + H2O <=> Cobalt-precorrin 5B + Acetaldehyde (R07772, EC 3.7.1.12). Catalysed by cobalt-precorrin 5A hydrolase: RN87_06965.
8. Cobalt-precorrin 5B <=> Cobalt-precorrin 6. Cobalt-precorrin 5B + S-Adenosyl-L-methionine <=> Cobalt-precorrin 6 + S-Adenosyl-L-homocysteine (R07773, EC 2.1.1.195). Catalysed by cobalt-precorrin-5B (C1)-methyltransferase: RN87_06895.
9. Cobalt-precorrin 6 <=> Cobalt-dihydro-precorrin 6. Cobalt-precorrin 6 + NADH + H+ <=> Cobalt-dihydro-precorrin 6 + NAD+ (R05812, EC 1.3.1.106). Catalysed by precorrin-6A/cobalt-precorrin-6A reductase: RN87_06975.
10. Cobalt-dihydro-precorrin 6 <=> Cobalt-precorrin 7. Cobalt-dihydro-precorrin 6 + S-Adenosyl-L-methionine <=> Cobalt-precorrin 7 + S-Adenosyl-L-homocysteine + CO2 (R07774, EC 2.1.1.196). Catalysed by cobalt-precorrin-6B (C15)-methyltransferase: RN87_06910.
11. Cobalt-precorrin 7 <=> Cobalt-precorrin 8. Cobalt-precorrin 7 + S-Adenosyl-L-methionine <=> Cobalt-precorrin 8 + S-Adenosyl-L-homocysteine (R07775, EC 2.1.1.289). Catalysed by cobalt-precorrin-7 (C5)-methyltransferase: RN87_06900.
12. Cobalt-precorrin 8 <=> Cobyrinate (R05814, EC 5.4.99.60). Catalysed by precorrin-8X/cobalt-precorrin-8 methylmutase: cbiC (RN87_06860).
13. Cobyrinate <=> Cob(II)yrinate a,c diamide. Cobyrinate + 2 L-Glutamine + 2 ATP + 2 H2O <=> Cob(II)yrinate a,c diamide + 2 L-Glutamate + 2 ADP + 2 Orthophosphate (R05815, EC 6.3.5.11). Catalysed by cobyrinic acid a,c-diamide synthase: RN87_06850.

[Valine/isoleucine biosynthesis, pyruvate => valine / 2-oxobutanoate => isoleucine (module M00019, complete in this genome)]
1. Pyruvate <=> (S)-2-Acetolactate. (S)-2-Acetolactate + CO2 <=> 2 Pyruvate (R00226, EC 2.2.1.6). Catalysed by acetolactate synthase I/II/III large subunit: RN87_01985; acetolactate synthase I/III small subunit: RN87_01990.
2. (S)-2-Acetolactate <=> 3-Hydroxy-3-methyl-2-oxobutanoic acid (R05071, EC 1.1.1.86). Catalysed by ketol-acid reductoisomerase: RN87_02020.
3. 3-Hydroxy-3-methyl-2-oxobutanoic acid => (R)-2,3-Dihydroxy-3-methylbutanoate. (R)-2,3-Dihydroxy-3-methylbutanoate + NADP+ <=> 3-Hydroxy-3-methyl-2-oxobutanoic acid + NADPH + H+ (R04440, EC 1.1.1.86). Catalysed by ketol-acid reductoisomerase: RN87_02020.
* Alternative to steps 2-3: (S)-2-Acetolactate => (R)-2,3-Dihydroxy-3-methylbutanoate. (R)-2,3-Dihydroxy-3-methylbutanoate + NADP+ <=> (S)-2-Acetolactate + NADPH + H+ (R04439, EC 1.1.1.86). Catalysed by ketol-acid reductoisomerase: RN87_02020.
4. (R)-2,3-Dihydroxy-3-methylbutanoate <=> 3-Methyl-2-oxobutanoic acid. (R)-2,3-Dihydroxy-3-methylbutanoate <=> 3-Methyl-2-oxobutanoic acid + H2O (R04441, EC 4.2.1.9). Catalysed by dihydroxy-acid dehydratase: RN87_01975.
5. 3-Methyl-2-oxobutanoic acid <=> L-Valine. L-Valine + 2-Oxoglutarate <=> 3-Methyl-2-oxobutanoic acid + L-Glutamate (R01214, EC 2.6.1.42). Catalysed by branched-chain amino acid aminotransferase: RN87_09830.
6. New starting compound: 2-Oxobutanoate <=> (S)-2-Aceto-2-hydroxybutanoate. Pyruvate + 2-Oxobutanoate <=> (S)-2-Aceto-2-hydroxybutanoate + CO2 (R08648, EC 2.2.1.6). Catalysed by acetolactate synthase I/II/III large subunit: RN87_01985; acetolactate synthase I/III small subunit: RN87_01990.
7. (S)-2-Aceto-2-hydroxybutanoate <=> (R)-3-Hydroxy-3-methyl-2-oxopentanoate (R05069, EC 1.1.1.86). Catalysed by ketol-acid reductoisomerase: RN87_02020.
8. (R)-3-Hydroxy-3-methyl-2-oxopentanoate => (R)-2,3-Dihydroxy-3-methylpentanoate. (R)-2,3-Dihydroxy-3-methylpentanoate + NADP+ <=> (R)-3-Hydroxy-3-methyl-2-oxopentanoate + NADPH + H+ (R05068, EC 1.1.1.86). Catalysed by ketol-acid reductoisomerase: RN87_02020.
9. (R)-2,3-Dihydroxy-3-methylpentanoate <=> (S)-3-Methyl-2-oxopentanoic acid. (R)-2,3-Dihydroxy-3-methylpentanoate <=> (S)-3-Methyl-2-oxopentanoic acid + H2O (R05070, EC 4.2.1.9). Catalysed by dihydroxy-acid dehydratase: RN87_01975.
10. (S)-3-Methyl-2-oxopentanoic acid <=> L-Isoleucine. L-Isoleucine + 2-Oxoglutarate <=> (S)-3-Methyl-2-oxopentanoic acid + L-Glutamate (R02199, EC 2.6.1.42). Catalysed by branched-chain amino acid aminotransferase: RN87_09830.

[Glycolysis (Embden-Meyerhof pathway), glucose => pyruvate (module M00001, complete in this genome)]
1. alpha-D-Glucose <=> alpha-D-Glucose 6-phosphate. ATP + alpha-D-Glucose <=> ADP + alpha-D-Glucose 6-phosphate (R01786, EC 2.7.1.2). Catalysed by glucokinase: RN87_08620.
2. alpha-D-Glucose 6-phosphate <=> D-Fructose 6-phosphate (R13199, EC 5.3.1.9). Catalysed by glucose-6-phosphate isomerase: RN87_02470.
3. D-Fructose 6-phosphate <=> D-Fructose 1,6-bisphosphate. ATP + D-Fructose 6-phosphate <=> ADP + D-Fructose 1,6-bisphosphate (R00756, EC 2.7.1.11). Catalysed by 6-phosphofructokinase 1: RN87_05115.
4. D-Fructose 1,6-bisphosphate <=> Glycerone phosphate + D-Glyceraldehyde 3-phosphate (R01068, EC 4.1.2.13). Catalysed by fructose-bisphosphate aldolase, class I: RN87_10330.
5. Glycerone phosphate <=> D-Glyceraldehyde 3-phosphate. D-Glyceraldehyde 3-phosphate <=> Glycerone phosphate (R01015, EC 5.3.1.1). Catalysed by triosephosphate isomerase (TIM): tpiA (RN87_04920).
6. D-Glyceraldehyde 3-phosphate <=> 3-Phospho-D-glyceroyl phosphate. D-Glyceraldehyde 3-phosphate + Orthophosphate + NAD+ <=> 3-Phospho-D-glyceroyl phosphate + NADH + H+ (R01061, EC 1.2.1.12). Catalysed by glyceraldehyde 3-phosphate dehydrogenase (phosphorylating): RN87_09270.
7. 3-Phospho-D-glyceroyl phosphate <=> 3-Phospho-D-glycerate. ATP + 3-Phospho-D-glycerate <=> ADP + 3-Phospho-D-glyceroyl phosphate (R01512, EC 2.7.2.3). Catalysed by phosphoglycerate kinase: RN87_09280.
8. 3-Phospho-D-glycerate <=> 2-Phospho-D-glycerate. 2-Phospho-D-glycerate <=> 3-Phospho-D-glycerate (R01518, EC 5.4.2.11). Catalysed by 2,3-bisphosphoglycerate-dependent phosphoglycerate mutase: gpmA (RN87_06530).
9. 2-Phospho-D-glycerate <=> Phosphoenolpyruvate. 2-Phospho-D-glycerate <=> Phosphoenolpyruvate + H2O (R00658, EC 4.2.1.11). Catalysed by enolase 1/2/3: eno (RN87_03285).
10. Phosphoenolpyruvate <=> Pyruvate. ATP + Pyruvate <=> ADP + Phosphoenolpyruvate (R00200, EC 2.7.1.40). Catalysed by pyruvate kinase: RN87_03280.

[Cobalamin biosynthesis, cobyrinate a,c-diamide => cobalamin (module M00122, complete in this genome)]
1. Cob(II)yrinate a,c diamide <=> Adenosyl cobyrinate a,c diamide. 2 ATP + 2 Cob(II)yrinate a,c diamide + [Reduced NADPH---hemoprotein reductase] <=> 2 Triphosphate + 2 Adenosyl cobyrinate a,c diamide + [Oxidized NADPH---hemoprotein reductase] (R12184, EC 2.5.1.17). Catalysed by cob(I)alamin adenosyltransferase: RN87_10570; cob(I)alamin adenosyltransferase: RN87_03135.
2. Adenosyl cobyrinate a,c diamide <=> Adenosyl cobyrinate hexaamide. Adenosyl cobyrinate a,c diamide + 4 L-Glutamine + 4 ATP + 4 H2O <=> Adenosyl cobyrinate hexaamide + 4 L-Glutamate + 4 Orthophosphate + 4 ADP (R05225, EC 6.3.5.10). Catalysed by adenosylcobyric acid synthase: RN87_01775, RN87_06830.
3. Adenosyl cobyrinate hexaamide <=> Adenosyl cobinamide. ATP + Adenosyl cobyrinate hexaamide + (R)-1-Aminopropan-2-ol <=> ADP + Orthophosphate + Adenosyl cobinamide (R07302, EC 6.3.1.10). Catalysed by adenosylcobinamide-phosphate synthase: RN87_06840.
4. Adenosyl cobinamide <=> Adenosyl cobinamide phosphate. Adenosyl cobinamide + ATP <=> Adenosyl cobinamide phosphate + ADP (R05221, EC 2.7.1.156). Catalysed by adenosylcobinamide kinase / adenosylcobinamide-phosphate guanylyltransferase: RN87_07795. Alternatively: Adenosyl cobinamide + GTP <=> Adenosyl cobinamide phosphate + GDP (R06558, EC 2.7.1.156). Catalysed by adenosylcobinamide kinase / adenosylcobinamide-phosphate guanylyltransferase: RN87_07795.
* Alternative to steps 3-4: Adenosyl cobyrinate hexaamide <=> Adenosyl cobinamide phosphate. Adenosyl cobyrinate hexaamide + D-1-Aminopropan-2-ol O-phosphate + ATP <=> Adenosyl cobinamide phosphate + ADP + Orthophosphate (R06529, EC 6.3.1.10). Catalysed by adenosylcobinamide-phosphate synthase: RN87_06840.
5. Adenosyl cobinamide phosphate <=> Adenosine-GDP-cobinamide. Adenosyl cobinamide phosphate + GTP <=> Adenosine-GDP-cobinamide + Diphosphate (R05222, EC 2.7.7.62). Catalysed by adenosylcobinamide kinase / adenosylcobinamide-phosphate guanylyltransferase: RN87_07795.
6. New starting compound: Dimethylbenzimidazole <=> N1-(5-Phospho-alpha-D-ribosyl)-5,6-dimethylbenzimidazole. Nicotinate D-ribonucleotide + Dimethylbenzimidazole <=> Nicotinate + N1-(5-Phospho-alpha-D-ribosyl)-5,6-dimethylbenzimidazole + H+ (R04148, EC 2.4.2.21). Catalysed by nicotinate-nucleotide--dimethylbenzimidazole phosphoribosyltransferase: RN87_07780.
7. N1-(5-Phospho-alpha-D-ribosyl)-5,6-dimethylbenzimidazole <=> alpha-Ribazole. N1-(5-Phospho-alpha-D-ribosyl)-5,6-dimethylbenzimidazole + H2O <=> alpha-Ribazole + Orthophosphate (R04594, EC 3.1.3.73). Catalysed by alpha-ribazole phosphatase: RN87_07785.
8. Adenosine-GDP-cobinamide + alpha-Ribazole <=> Cobamide coenzyme. Cobamide coenzyme + GMP <=> Adenosine-GDP-cobinamide + alpha-Ribazole (R05223, EC 2.7.8.26). Catalysed by adenosylcobinamide-GDP ribazoletransferase: RN87_07790.

[Methionine biosynthesis, aspartate => homoserine => methionine (module M00017, complete in this genome)]
1. L-Aspartate <=> 4-Phospho-L-aspartate. ATP + L-Aspartate <=> ADP + 4-Phospho-L-aspartate (R00480, EC 2.7.2.4). Catalysed by aspartate kinase: RN87_06600.
2. 4-Phospho-L-aspartate <=> L-Aspartate 4-semialdehyde. L-Aspartate 4-semialdehyde + Orthophosphate + NADP+ <=> 4-Phospho-L-aspartate + NADPH + H+ (R02291, EC 1.2.1.11). Catalysed by aspartate-semialdehyde dehydrogenase: RN87_06580.
3. L-Aspartate 4-semialdehyde <=> L-Homoserine. L-Homoserine + NAD+ <=> L-Aspartate 4-semialdehyde + NADH + H+ (R01773, EC 1.1.1.3). Catalysed by homoserine dehydrogenase: RN87_06595. Alternatively: L-Homoserine + NADP+ <=> L-Aspartate 4-semialdehyde + NADPH + H+ (R01775, EC 1.1.1.3). Catalysed by homoserine dehydrogenase: RN87_06595.
4. L-Homoserine <=> O-Succinyl-L-homoserine. Succinyl-CoA + L-Homoserine <=> CoA + O-Succinyl-L-homoserine (R01777, EC 2.3.1.46). Catalysed by homoserine O-succinyltransferase/O-acetyltransferase: RN87_04190.
5. O-Succinyl-L-homoserine <=> L-Cystathionine. O-Succinyl-L-homoserine + L-Cysteine <=> L-Cystathionine + Succinate (R03260, EC 2.5.1.48). Catalysed by cystathionine gamma-synthase: RN87_10765.
6. From the product of step 3: L-Homoserine <=> O-Phospho-L-homoserine. ATP + L-Homoserine <=> ADP + O-Phospho-L-homoserine (R01771, EC 2.7.1.39). Catalysed by homoserine kinase: RN87_06585; homoserine kinase type II: RN87_06785.
7. O-Phospho-L-homoserine <=> L-Cystathionine. Reaction R13363. No gene is listed for this step.
8. L-Cystathionine <=> L-Homocysteine. L-Cystathionine + H2O <=> L-Homocysteine + Ammonia + Pyruvate (R01286, EC 4.4.1.13). Catalysed by cysteine-S-conjugate beta-lyase: RN87_09085, RN87_09120.
9. L-Homocysteine <=> L-Methionine. 5-Methyltetrahydrofolate + L-Homocysteine <=> Tetrahydrofolate + L-Methionine (R00946, EC 2.1.1.13). Catalysed by 5-methyltetrahydrofolate--homocysteine methyltransferase: RN87_11385.

[Gluconeogenesis, oxaloacetate => fructose-6P (module M00003, complete in this genome)]
1. Oxaloacetate <=> Phosphoenolpyruvate. ATP + Oxaloacetate <=> ADP + Phosphoenolpyruvate + CO2 (R00341, EC 4.1.1.49). Catalysed by phosphoenolpyruvate carboxykinase (ATP): RN87_08920.
2. Phosphoenolpyruvate <=> 2-Phospho-D-glycerate. Reaction R00658 (eno), as in step 9 of module M00001.
3. 2-Phospho-D-glycerate <=> 3-Phospho-D-glycerate. Reaction R01518 (gpmA), as in step 8 of module M00001.
4. 3-Phospho-D-glycerate <=> 3-Phospho-D-glyceroyl phosphate. Reaction R01512 (RN87_09280), as in step 7 of module M00001.
5. 3-Phospho-D-glyceroyl phosphate <=> D-Glyceraldehyde 3-phosphate. Reaction R01061 (RN87_09270), as in step 6 of module M00001.
6. D-Glyceraldehyde 3-phosphate <=> Glycerone phosphate. Reaction R01015 (tpiA), as in step 5 of module M00001.
7. Glycerone phosphate + D-Glyceraldehyde 3-phosphate <=> D-Fructose 1,6-bisphosphate. Reaction R01068 (RN87_10330), as in step 4 of module M00001.
8. D-Fructose 1,6-bisphosphate <=> D-Fructose 6-phosphate. D-Fructose 1,6-bisphosphate + H2O <=> D-Fructose 6-phosphate + Orthophosphate (R00762, EC 3.1.3.11). Catalysed by fructose-1,6-bisphosphatase II: RN87_08695; fructose-1,6-bisphosphatase III: RN87_07250.

[UDP-MurNAc biosynthesis, Fru-6P => UDP-MurNAc (module M00995, complete in this genome)]
1. D-Fructose 6-phosphate <=> D-Glucosamine 6-phosphate. L-Glutamine + D-Fructose 6-phosphate <=> L-Glutamate + D-Glucosamine 6-phosphate (R00768, EC 2.6.1.16). Catalysed by glutamine---fructose-6-phosphate transaminase (isomerizing): RN87_05295.
2. D-Glucosamine 6-phosphate <=> alpha-D-Glucosamine 1-phosphate. alpha-D-Glucosamine 1-phosphate <=> D-Glucosamine 6-phosphate (R02060, EC 5.4.2.10). Catalysed by phosphoglucosamine mutase: RN87_09910.
3. alpha-D-Glucosamine 1-phosphate <=> N-Acetyl-alpha-D-glucosamine 1-phosphate. Acetyl-CoA + alpha-D-Glucosamine 1-phosphate <=> CoA + N-Acetyl-alpha-D-glucosamine 1-phosphate (R05332, EC 2.3.1.157). Catalysed by bifunctional UDP-N-acetylglucosamine pyrophosphorylase / glucosamine-1-phosphate N-acetyltransferase: glmU (RN87_01445).
4. N-Acetyl-alpha-D-glucosamine 1-phosphate <=> UDP-N-acetyl-alpha-D-glucosamine. UTP + N-Acetyl-alpha-D-glucosamine 1-phosphate <=> Diphosphate + UDP-N-acetyl-alpha-D-glucosamine (R00416, EC 2.7.7.23). Catalysed by bifunctional UDP-N-acetylglucosamine pyrophosphorylase / glucosamine-1-phosphate N-acetyltransferase: glmU.
5. UDP-N-acetyl-alpha-D-glucosamine <=> UDP-N-acetyl-3-(1-carboxyvinyl)-D-glucosamine. Phosphoenolpyruvate + UDP-N-acetyl-alpha-D-glucosamine <=> UDP-N-acetyl-3-(1-carboxyvinyl)-D-glucosamine + Orthophosphate (R00660, EC 2.5.1.7). Catalysed by UDP-N-acetylglucosamine 1-carboxyvinyltransferase: RN87_04155.
6. UDP-N-acetyl-3-(1-carboxyvinyl)-D-glucosamine <=> UDP-N-acetylmuramate. UDP-N-acetylmuramate + NAD+ <=> UDP-N-acetyl-3-(1-carboxyvinyl)-D-glucosamine + NADH + H+ (R03191, EC 1.3.1.98). Catalysed by UDP-N-acetylmuramate dehydrogenase: RN87_04510. Alternatively: UDP-N-acetylmuramate + NADP+ <=> UDP-N-acetyl-3-(1-carboxyvinyl)-D-glucosamine + NADPH + H+ (R03192, EC 1.3.1.98). Catalysed by UDP-N-acetylmuramate dehydrogenase: RN87_04510.

[Histidine degradation, histidine => N-formiminoglutamate => glutamate (module M00045, complete in this genome)]
1. L-Histidine <=> Urocanate. L-Histidine <=> Urocanate + Ammonia (R01168, EC 4.3.1.3). Catalysed by histidine ammonia-lyase: RN87_07215.
2. Urocanate <=> 4-Imidazolone-5-propanoate. 4-Imidazolone-5-propanoate <=> Urocanate + H2O (R02914, EC 4.2.1.49). Catalysed by urocanate hydratase: RN87_07220.
3. 4-Imidazolone-5-propanoate <=> N-Formimino-L-glutamate. 4-Imidazolone-5-propanoate + H2O <=> N-Formimino-L-glutamate (R02288, EC 3.5.2.7). Catalysed by imidazolonepropionase: RN87_06635.
4. N-Formimino-L-glutamate <=> N-Formyl-L-glutamate. Reaction R02286. No gene is listed for this step.
5. N-Formyl-L-glutamate <=> L-Glutamate. Reaction R00525. No gene is listed for this step.
* Alternative to steps 4-5: N-Formimino-L-glutamate <=> L-Glutamate. N-Formimino-L-glutamate + H2O <=> L-Glutamate + Formamide (R02285, EC 3.5.3.8). Catalysed by formiminoglutamase: RN87_06105. Alternatively: 5-Formiminotetrahydrofolate + L-Glutamate <=> Tetrahydrofolate + N-Formimino-L-glutamate (R02287, EC 2.1.2.5). Catalysed by glutamate formiminotransferase / 5-formyltetrahydrofolate cyclo-ligase: RN87_06640.

[NAD biosynthesis, aspartate => quinolinate => NAD (module M00115, complete in this genome)]
1. L-Aspartate <=> Iminoaspartate. L-Aspartate + Oxygen <=> Iminoaspartate + Hydrogen peroxide (R00481, EC 1.4.3.16). Catalysed by L-aspartate oxidase: RN87_02200.
2. Iminoaspartate <=> Quinolinate. Quinolinate + 2 H2O + Orthophosphate <=> Iminoaspartate + Glycerone phosphate (R04292, EC 2.5.1.72). Catalysed by quinolinate synthase: RN87_02205.
3. Quinolinate <=> Nicotinate D-ribonucleotide. Nicotinate D-ribonucleotide + Diphosphate + CO2 <=> Quinolinate + 5-Phospho-alpha-D-ribose 1-diphosphate (R03348, EC 2.4.2.19). Catalysed by nicotinate-nucleotide pyrophosphorylase (carboxylating): RN87_02195.
4. Nicotinate D-ribonucleotide <=> Deamino-NAD+. ATP + Nicotinate D-ribonucleotide <=> Diphosphate + Deamino-NAD+ (R03005, EC 2.7.7.18). Catalysed by nicotinate-nucleotide adenylyltransferase: RN87_08860.
5. Deamino-NAD+ <=> NAD+. ATP + Deamino-NAD+ + Ammonia <=> AMP + Diphosphate + NAD+ (R00189, EC 6.3.1.5). Catalysed by NAD+ synthase: RN87_09305.

[Coenzyme A biosynthesis, pantothenate => CoA (module M00120, complete in this genome)]
1. Pantothenate <=> D-4'-Phosphopantothenate. ATP + Pantothenate <=> ADP + D-4'-Phosphopantothenate (R03018, EC 2.7.1.33). Catalysed by type III pantothenate kinase: RN87_07075.
2. D-4'-Phosphopantothenate <=> (R)-4'-Phosphopantothenoyl-L-cysteine. CTP + D-4'-Phosphopantothenate + L-Cysteine <=> CMP + Diphosphate + (R)-4'-Phosphopantothenoyl-L-cysteine (R04231, EC 6.3.2.5). Catalysed by phosphopantothenoylcysteine decarboxylase / phosphopantothenate---cysteine ligase: RN87_06445.
3. (R)-4'-Phosphopantothenoyl-L-cysteine <=> Pantetheine 4'-phosphate. (R)-4'-Phosphopantothenoyl-L-cysteine <=> Pantetheine 4'-phosphate + CO2 (R03269, EC 4.1.1.36). Catalysed by phosphopantothenoylcysteine decarboxylase / phosphopantothenate---cysteine ligase: RN87_06445.
4. Pantetheine 4'-phosphate <=> Dephospho-CoA. ATP + Pantetheine 4'-phosphate <=> Diphosphate + Dephospho-CoA (R03035, EC 2.7.7.3). Catalysed by pantetheine-phosphate adenylyltransferase: RN87_11425.
5. Dephospho-CoA <=> CoA. ATP + Dephospho-CoA <=> ADP + CoA (R00130, EC 2.7.1.24). Catalysed by dephospho-CoA kinase: RN87_03485.

[Biotin biosynthesis, pimeloyl-ACP/CoA => biotin (module M00123, complete in this genome)]
1. Pimeloyl-[acyl-carrier protein] <=> 8-Amino-7-oxononanoate. Pimeloyl-[acyl-carrier protein] + L-Alanine <=> 8-Amino-7-oxononanoate + Acyl-carrier protein + CO2 (R10124, EC 2.3.1.47). Catalysed by 8-amino-7-oxononanoate synthase: RN87_07505.
2. New starting compound: Pimeloyl-CoA <=> 8-Amino-7-oxononanoate. Pimeloyl-CoA + L-Alanine <=> 8-Amino-7-oxononanoate + CoA + CO2 (R03210, EC 2.3.1.47). Catalysed by 8-amino-7-oxononanoate synthase: RN87_07505.
3. 8-Amino-7-oxononanoate <=> 7,8-Diaminononanoate. S-Adenosyl-L-methionine + 8-Amino-7-oxononanoate <=> S-Adenosyl-4-methylthio-2-oxobutanoate + 7,8-Diaminononanoate (R03231, EC 2.6.1.62). Catalysed by adenosylmethionine---8-amino-7-oxononanoate aminotransferase: RN87_07895.
4. 7,8-Diaminononanoate <=> Dethiobiotin. ATP + 7,8-Diaminononanoate + CO2 <=> ADP + Orthophosphate + Dethiobiotin (R03182, EC 6.3.3.3). Catalysed by dethiobiotin synthetase: RN87_07890.
5. Dethiobiotin <=> Biotin. Dethiobiotin + Sulfur donor + 2 S-Adenosyl-L-methionine + 2 e- + 2 H+ <=> Biotin + 2 L-Methionine + 2 5'-Deoxyadenosine (R01078, EC 2.8.1.6). Catalysed by biotin synthase: RN87_07885.

[CMP-KDO biosynthesis, ribulose-5P => CMP-KDO (module M00063, complete in this genome)]
1. D-Ribulose 5-phosphate <=> D-Arabinose 5-phosphate. D-Arabinose 5-phosphate <=> D-Ribulose 5-phosphate (R01530, EC 5.3.1.13). Catalysed by arabinose-5-phosphate isomerase: RN87_07740.
2. D-Arabinose 5-phosphate <=> 3-Deoxy-D-manno-octulosonate 8-phosphate. 3-Deoxy-D-manno-octulosonate 8-phosphate + Orthophosphate <=> Phosphoenolpyruvate + D-Arabinose 5-phosphate + H2O (R03254, EC 2.5.1.55). Catalysed by 2-dehydro-3-deoxyphosphooctonate aldolase (KDO 8-P synthase): RN87_09435.
3. 3-Deoxy-D-manno-octulosonate 8-phosphate <=> 3-Deoxy-D-manno-octulosonate. 3-Deoxy-D-manno-octulosonate 8-phosphate + H2O <=> 3-Deoxy-D-manno-octulosonate + Orthophosphate (R03350, EC 3.1.3.45). Catalysed by 3-deoxy-D-manno-octulosonate 8-phosphate phosphatase (KDO 8-P phosphatase): RN87_11105.
4. 3-Deoxy-D-manno-octulosonate <=> CMP-3-deoxy-D-manno-octulosonate. CTP + 3-Deoxy-D-manno-octulosonate <=> Diphosphate + CMP-3-deoxy-D-manno-octulosonate (R03351, EC 2.7.7.38). Catalysed by 3-deoxy-manno-octulosonate cytidylyltransferase (CMP-KDO synthetase): RN87_07295.

[Galactose degradation, Leloir pathway, galactose => alpha-D-glucose-1P (module M00632, complete in this genome)]
1. D-Galactose <=> alpha-D-Galactose (R10619, EC 5.1.3.3). Catalysed by aldose 1-epimerase: RN87_01035.
2. alpha-D-Galactose <=> alpha-D-Galactose 1-phosphate. ATP + alpha-D-Galactose <=> ADP + alpha-D-Galactose 1-phosphate (R01092, EC 2.7.1.6). Catalysed by galactokinase: RN87_02320.
3. alpha-D-Galactose 1-phosphate + UDP-glucose <=> UDP-alpha-D-galactose + D-Glucose 1-phosphate. UDP-glucose + alpha-D-Galactose 1-phosphate <=> D-Glucose 1-phosphate + UDP-alpha-D-galactose (R00955, EC 2.7.7.12). Catalysed by UDPglucose--hexose-1-phosphate uridylyltransferase: RN87_02315.
4. UDP-alpha-D-galactose <=> UDP-glucose. UDP-glucose <=> UDP-alpha-D-galactose (R00291, EC 5.1.3.2). Catalysed by UDP-glucose 4-epimerase: RN87_02310.

[Leucine biosynthesis, 2-oxoisovalerate => 2-oxoisocaproate (module M00432, complete in this genome)]
1. 3-Methyl-2-oxobutanoic acid + Acetyl-CoA <=> alpha-Isopropylmalate. alpha-Isopropylmalate + CoA <=> Acetyl-CoA + 3-Methyl-2-oxobutanoic acid + H2O (R01213, EC 2.3.3.13). Catalysed by 2-isopropylmalate synthase: RN87_01995.
2. alpha-Isopropylmalate => (2R,3S)-3-Isopropylmalate. alpha-Isopropylmalate <=> 2-Isopropylmaleate + H2O (R03968, EC 4.2.1.33). Catalysed by 3-isopropylmalate/(R)-2-methylmalate dehydratase large subunit: RN87_02000; 3-isopropylmalate/(R)-2-methylmalate dehydratase small subunit: leuD (RN87_02005). Then: (2R,3S)-3-Isopropylmalate <=> 2-Isopropylmaleate + H2O (R04001, EC 4.2.1.33). Catalysed by 3-isopropylmalate/(R)-2-methylmalate dehydratase large subunit: RN87_02000; 3-isopropylmalate/(R)-2-methylmalate dehydratase small subunit: leuD.
3. (2R,3S)-3-Isopropylmalate <=> 4-Methyl-2-oxopentanoate. (2R,3S)-3-Isopropylmalate + NAD+ <=> (2S)-2-Isopropyl-3-oxosuccinate + NADH + H+ (R04426, EC 1.1.1.85). Catalysed by 3-isopropylmalate dehydrogenase: RN87_02010. Then: 4-Methyl-2-oxopentanoate + CO2 <=> (2S)-2-Isopropyl-3-oxosuccinate (R01652). Non-enzymatic.

[dTDP-L-Rha biosynthesis, Glc-1P => dTDP-L-Rha (module M00793, complete in this genome)]
1. D-Glucose 1-phosphate <=> dTDP-glucose. dTTP + D-Glucose 1-phosphate <=> Diphosphate + dTDP-glucose (R02328, EC 2.7.7.24). Catalysed by glucose-1-phosphate thymidylyltransferase: RN87_00890.
2. dTDP-glucose <=> dTDP-4-oxo-6-deoxy-D-glucose. dTDP-glucose <=> dTDP-4-oxo-6-deoxy-D-glucose + H2O (R06513, EC 4.2.1.46). Catalysed by dTDP-glucose 4,6-dehydratase: RN87_00860.
3. dTDP-4-oxo-6-deoxy-D-glucose <=> dTDP-4-dehydro-beta-L-rhamnose (R06514, EC 5.1.3.13). Catalysed by dTDP-4-dehydrorhamnose 3,5-epimerase: RN87_01010.
4. dTDP-4-dehydro-beta-L-rhamnose <=> dTDP-L-rhamnose. dTDP-L-rhamnose + NADP+ <=> dTDP-4-dehydro-beta-L-rhamnose + NADPH + H+ (R02777, EC 1.1.1.133). Catalysed by dTDP-4-dehydrorhamnose reductase: RN87_01005.

[Glycogen biosynthesis, glucose-1P => glycogen/starch (module M00854, complete in this genome)]
1. D-Glucose 1-phosphate <=> UDP-glucose. UTP + D-Glucose 1-phosphate <=> Diphosphate + UDP-glucose (R00289, EC 2.7.7.9). Catalysed by UTP--glucose-1-phosphate uridylyltransferase: RN87_09650.
2. UDP-glucose <=> Amylose. Reaction R00292. No gene is listed for this step.
3. From the substrate of step 1: D-Glucose 1-phosphate <=> ADP-glucose. ATP + D-Glucose 1-phosphate <=> Diphosphate + ADP-glucose (R00948, EC 2.7.7.27). Catalysed by glucose-1-phosphate adenylyltransferase: RN87_07535, glgC (RN87_07540).
4. ADP-glucose <=> Amylose. ADP-glucose + Amylose <=> ADP + Amylose (R02421, EC 2.4.1.21). Catalysed by starch synthase: RN87_07530.
5. Amylose <=> Starch (R02110, EC 2.4.1.18). Catalysed by 1,4-alpha-glucan branching enzyme: RN87_07545.

[Phosphatidylethanolamine (PE) biosynthesis, PA => PS => PE (module M00093, complete in this genome)]
1. Phosphatidate <=> CDP-diacylglycerol. CTP + Phosphatidate <=> Diphosphate + CDP-diacylglycerol (R01799, EC 2.7.7.41). Catalysed by phosphatidate cytidylyltransferase: RN87_10595, RN87_10685.
2. CDP-diacylglycerol <=> Phosphatidylserine. CDP-diacylglycerol + L-Serine <=> CMP + Phosphatidylserine (R01800, EC 2.7.8.8). Catalysed by CDP-diacylglycerol---serine O-phosphatidyltransferase: RN87_07845.
3. Phosphatidylserine <=> Phosphatidylethanolamine. Phosphatidylserine <=> Phosphatidylethanolamine + CO2 (R02055, EC 4.1.1.65). Catalysed by phosphatidylserine decarboxylase: RN87_09790.

[Cysteine biosynthesis, serine => cysteine (module M00021, complete in this genome)]
1. L-Serine <=> O-Acetyl-L-serine. L-Serine + Acetyl-CoA <=> O-Acetyl-L-serine + CoA (R00586, EC 2.3.1.30). Catalysed by serine O-acetyltransferase: RN87_04195.
2. O-Acetyl-L-serine + Hydrogen sulfide <=> L-Cysteine. O-Acetyl-L-serine + Hydrogen sulfide <=> L-Cysteine + Acetate (R00897, EC 2.5.1.47). Catalysed by cysteine synthase: RN87_04200, RN87_08290, RN87_09400.

[Phosphate acetyltransferase-acetate kinase pathway, acetyl-CoA => acetate (module M00579, complete in this genome)]
1. Acetyl-CoA <=> Acetyl phosphate. Acetyl-CoA + Orthophosphate <=> CoA + Acetyl phosphate (R00230, EC 2.3.1.8). Catalysed by phosphate acetyltransferase: RN87_08940; putative phosphotransacetylase: RN87_00225.
2. Acetyl phosphate <=> Acetate. ATP + Acetate <=> ADP + Acetyl phosphate (R00315, EC 2.7.2.1). Catalysed by acetate kinase: RN87_08930.

[Tetrahydrofolate biosynthesis, GTP => THF (module M00126, partly present)]
1. GTP <=> Formamidopyrimidine nucleoside triphosphate. GTP + H2O <=> Formamidopyrimidine nucleoside triphosphate (R00428, EC 3.5.4.16). Catalysed by GTP cyclohydrolase IA: RN87_01610; GTP cyclohydrolase I: RN87_10640.
2. Formamidopyrimidine nucleoside triphosphate <=> 2,5-Diaminopyrimidine nucleoside triphosphate. Formamidopyrimidine nucleoside triphosphate + H2O <=> 2,5-Diaminopyrimidine nucleoside triphosphate + Formate (R05046, EC 3.5.4.16). Catalysed by GTP cyclohydrolase IA: RN87_01610; GTP cyclohydrolase I: RN87_10640.
